Coprococcus comes ATCC 27758 (cgj-tang/MAMBO_MCMC_run): Transport, extracellular
Organism: Coprococcus comes ATCC 27758
70 reactions and 66 genes.
The model file names no subsystems; reactions are grouped by the subsystem or pathway that their identifiers have in BiGG, VMH, KEGG or MetaCyc, so a group may be only a fragment of its pathway.

- acetate [extracellular] ⇌ acetate [cytosol]. acetate transporter, no gene assigned.
- L-alanyl-L-aspartate [extracellular] + ATP [cytosol] + H2O [cytosol] → ADP [cytosol] + L-alanyl-L-aspartate [cytosol] + H+ [cytosol] + phosphate [cytosol]. L-alanyl-L-aspartate transport via ABC system, encoded by (0000000.0.peg.2190 [g77] and 0000000.0.peg.2192 [g78] and 0000000.0.peg.2193 [g79] and 0000000.0.peg.2194 [g80]) or (0000000.0.peg.2282 [g81] and 0000000.0.peg.2284 [g82] and 0000000.0.peg.2285 [g83] and 0000000.0.peg.2286 [g84]) or (0000000.0.peg.2693 [g85] and 0000000.0.peg.2694 [g86] and 0000000.0.peg.2695 [g87] and 0000000.0.peg.2696 [g88]) or (0000000.0.peg.405 [g89] and 0000000.0.peg.406 [g90] and 0000000.0.peg.407 [g91] and 0000000.0.peg.408 [g92] and 0000000.0.peg.410 [g93]) or (0000000.0.peg.955 [g94] and 0000000.0.peg.957 [g95] and 0000000.0.peg.958 [g96] and 0000000.0.peg.959 [g97] and 0000000.0.peg.961 [g98]).
- L-alanyl-L-glutamine [extracellular] + ATP [cytosol] + H2O [cytosol] → ADP [cytosol] + L-alanyl-L-glutamine [cytosol] + H+ [cytosol] + phosphate [cytosol]. L-alanyl-L-glutamine transport via ABC system, encoded by (0000000.0.peg.2190 [g77] and 0000000.0.peg.2192 [g78] and 0000000.0.peg.2193 [g79] and 0000000.0.peg.2194 [g80]) or (0000000.0.peg.2282 [g81] and 0000000.0.peg.2284 [g82] and 0000000.0.peg.2285 [g83] and 0000000.0.peg.2286 [g84]) or (0000000.0.peg.2693 [g85] and 0000000.0.peg.2694 [g86] and 0000000.0.peg.2695 [g87] and 0000000.0.peg.2696 [g88]) or (0000000.0.peg.405 [g89] and 0000000.0.peg.406 [g90] and 0000000.0.peg.407 [g91] and 0000000.0.peg.408 [g92] and 0000000.0.peg.410 [g93]) or (0000000.0.peg.955 [g94] and 0000000.0.peg.957 [g95] and 0000000.0.peg.958 [g96] and 0000000.0.peg.959 [g97] and 0000000.0.peg.961 [g98]).
- L-alanyl-L-glutamate [extracellular] + ATP [cytosol] + H2O [cytosol] → ADP [cytosol] + L-alanyl-L-glutamate [cytosol] + H+ [cytosol] + phosphate [cytosol]. L-alanyl-L-glutamate transport via ABC system, encoded by (0000000.0.peg.2190 [g77] and 0000000.0.peg.2192 [g78] and 0000000.0.peg.2193 [g79] and 0000000.0.peg.2194 [g80]) or (0000000.0.peg.2282 [g81] and 0000000.0.peg.2284 [g82] and 0000000.0.peg.2285 [g83] and 0000000.0.peg.2286 [g84]) or (0000000.0.peg.2693 [g85] and 0000000.0.peg.2694 [g86] and 0000000.0.peg.2695 [g87] and 0000000.0.peg.2696 [g88]) or (0000000.0.peg.405 [g89] and 0000000.0.peg.406 [g90] and 0000000.0.peg.407 [g91] and 0000000.0.peg.408 [g92] and 0000000.0.peg.410 [g93]) or (0000000.0.peg.955 [g94] and 0000000.0.peg.957 [g95] and 0000000.0.peg.958 [g96] and 0000000.0.peg.959 [g97] and 0000000.0.peg.961 [g98]).
- L-alanylglycine [extracellular] + ATP [cytosol] + H2O [cytosol] → ADP [cytosol] + L-alanylglycine [cytosol] + H+ [cytosol] + phosphate [cytosol]. L-alanylglycine transport via ABC system, encoded by (0000000.0.peg.2190 [g77] and 0000000.0.peg.2192 [g78] and 0000000.0.peg.2193 [g79] and 0000000.0.peg.2194 [g80]) or (0000000.0.peg.2282 [g81] and 0000000.0.peg.2284 [g82] and 0000000.0.peg.2285 [g83] and 0000000.0.peg.2286 [g84]) or (0000000.0.peg.2693 [g85] and 0000000.0.peg.2694 [g86] and 0000000.0.peg.2695 [g87] and 0000000.0.peg.2696 [g88]) or (0000000.0.peg.405 [g89] and 0000000.0.peg.406 [g90] and 0000000.0.peg.407 [g91] and 0000000.0.peg.408 [g92] and 0000000.0.peg.410 [g93]) or (0000000.0.peg.955 [g94] and 0000000.0.peg.957 [g95] and 0000000.0.peg.958 [g96] and 0000000.0.peg.959 [g97] and 0000000.0.peg.961 [g98]).
- L-alanyl-L-histidine [extracellular] + ATP [cytosol] + H2O [cytosol] → ADP [cytosol] + L-alanyl-L-histidine [cytosol] + H+ [cytosol] + phosphate [cytosol]. L-alanyl-L-histidine transport via ABC system, encoded by (0000000.0.peg.2190 [g77] and 0000000.0.peg.2192 [g78] and 0000000.0.peg.2193 [g79] and 0000000.0.peg.2194 [g80]) or (0000000.0.peg.2282 [g81] and 0000000.0.peg.2284 [g82] and 0000000.0.peg.2285 [g83] and 0000000.0.peg.2286 [g84]) or (0000000.0.peg.2693 [g85] and 0000000.0.peg.2694 [g86] and 0000000.0.peg.2695 [g87] and 0000000.0.peg.2696 [g88]) or (0000000.0.peg.405 [g89] and 0000000.0.peg.406 [g90] and 0000000.0.peg.407 [g91] and 0000000.0.peg.408 [g92] and 0000000.0.peg.410 [g93]) or (0000000.0.peg.955 [g94] and 0000000.0.peg.957 [g95] and 0000000.0.peg.958 [g96] and 0000000.0.peg.959 [g97] and 0000000.0.peg.961 [g98]).
- L-alanyl-L-leucine [extracellular] + ATP [cytosol] + H2O [cytosol] → ADP [cytosol] + L-alanyl-L-leucine [cytosol] + H+ [cytosol] + phosphate [cytosol]. L-alanyl-L-leucine transport via ABC system, encoded by (0000000.0.peg.2190 [g77] and 0000000.0.peg.2192 [g78] and 0000000.0.peg.2193 [g79] and 0000000.0.peg.2194 [g80]) or (0000000.0.peg.2282 [g81] and 0000000.0.peg.2284 [g82] and 0000000.0.peg.2285 [g83] and 0000000.0.peg.2286 [g84]) or (0000000.0.peg.2693 [g85] and 0000000.0.peg.2694 [g86] and 0000000.0.peg.2695 [g87] and 0000000.0.peg.2696 [g88]) or (0000000.0.peg.405 [g89] and 0000000.0.peg.406 [g90] and 0000000.0.peg.407 [g91] and 0000000.0.peg.408 [g92] and 0000000.0.peg.410 [g93]) or (0000000.0.peg.955 [g94] and 0000000.0.peg.957 [g95] and 0000000.0.peg.958 [g96] and 0000000.0.peg.959 [g97] and 0000000.0.peg.961 [g98]).
- L-alanyl-L-threonine [extracellular] + ATP [cytosol] + H2O [cytosol] → ADP [cytosol] + L-alanyl-L-threonine [cytosol] + H+ [cytosol] + phosphate [cytosol]. L-alanyl-L-threonine transport via ABC system, encoded by (0000000.0.peg.2190 [g77] and 0000000.0.peg.2192 [g78] and 0000000.0.peg.2193 [g79] and 0000000.0.peg.2194 [g80]) or (0000000.0.peg.2282 [g81] and 0000000.0.peg.2284 [g82] and 0000000.0.peg.2285 [g83] and 0000000.0.peg.2286 [g84]) or (0000000.0.peg.2693 [g85] and 0000000.0.peg.2694 [g86] and 0000000.0.peg.2695 [g87] and 0000000.0.peg.2696 [g88]) or (0000000.0.peg.405 [g89] and 0000000.0.peg.406 [g90] and 0000000.0.peg.407 [g91] and 0000000.0.peg.408 [g92] and 0000000.0.peg.410 [g93]) or (0000000.0.peg.955 [g94] and 0000000.0.peg.957 [g95] and 0000000.0.peg.958 [g96] and 0000000.0.peg.959 [g97] and 0000000.0.peg.961 [g98]).
- L-alanine [extracellular] + Sodium [extracellular] ⇌ L-alanine [cytosol] + Sodium [cytosol]. Alanine-Sodium symporter, encoded by 0000000.0.peg.132 [g100] or 0000000.0.peg.2145 [g101].
- L-argininium(1+) [extracellular] + H+ [extracellular] → L-argininium(1+) [cytosol] + H+ [cytosol]. L arginine transport in via proton symport, no gene assigned.
- L-argininium(1+) [extracellular] + Ornithine [cytosol] ⇌ L-argininium(1+) [cytosol] + Ornithine [extracellular]. Y+LAT2 Utilized transport, encoded by 0000000.0.peg.714 [g769].
- ATP [cytosol] + Biotin [extracellular] + H2O [cytosol] → ADP [cytosol] + Biotin [cytosol] + H+ [cytosol] + phosphate [cytosol]. Biotin transport via ABC system, encoded by 0000000.0.peg.1327 [g162].
- ATP [cytosol] + butanesulfonate [extracellular] + H2O [cytosol] → ADP [cytosol] + butanesulfonate [cytosol] + H+ [cytosol] + phosphate [cytosol]. butanesulfonate transport via ABC system, encoded by 0000000.0.peg.2063 [g166].
- butyrate [extracellular] + H+ [extracellular] ⇌ butyrate [cytosol] + H+ [cytosol]. Butyrate transport via proton symport, reversible, no gene assigned.
- ATP [cytosol] + Cob(I)alamin [extracellular] + H2O [cytosol] → ADP [cytosol] + Cob(I)alamin [cytosol] + H+ [cytosol] + phosphate [cytosol]. Cob(1)alamin transport via ABC system (EC 3.6.3.33), encoded by 0000000.0.peg.1480 [g50] and 0000000.0.peg.1481 [g51] and 0000000.0.peg.1482 [g52] and 0000000.0.peg.1483 [g53].
- ATP [cytosol] + L-cysteinylglycine [extracellular] + H2O [cytosol] → ADP [cytosol] + L-cysteinylglycine [cytosol] + H+ [cytosol] + phosphate [cytosol]. L-cysteinylglycine transport via ABC system, encoded by (0000000.0.peg.2190 [g77] and 0000000.0.peg.2192 [g78] and 0000000.0.peg.2193 [g79] and 0000000.0.peg.2194 [g80]) or (0000000.0.peg.2282 [g81] and 0000000.0.peg.2284 [g82] and 0000000.0.peg.2285 [g83] and 0000000.0.peg.2286 [g84]) or (0000000.0.peg.2693 [g85] and 0000000.0.peg.2694 [g86] and 0000000.0.peg.2695 [g87] and 0000000.0.peg.2696 [g88]) or (0000000.0.peg.405 [g89] and 0000000.0.peg.406 [g90] and 0000000.0.peg.407 [g91] and 0000000.0.peg.408 [g92] and 0000000.0.peg.410 [g93]) or (0000000.0.peg.955 [g94] and 0000000.0.peg.957 [g95] and 0000000.0.peg.958 [g96] and 0000000.0.peg.959 [g97] and 0000000.0.peg.961 [g98]).
- CO2 [extracellular] ⇌ CO2 [cytosol]. CO2 transporter via diffusion, no gene assigned.
- ATP [cytosol] + Co2+ [extracellular] + H2O [cytosol] → ADP [cytosol] + Co2+ [cytosol] + H+ [cytosol] + phosphate [cytosol]. Cobalt transport via ABC system, no gene assigned.
- meso-2,6-Diaminoheptanedioate [extracellular] + ATP [cytosol] + H2O [cytosol] → meso-2,6-Diaminoheptanedioate [cytosol] + ADP [cytosol] + H+ [cytosol] + phosphate [cytosol]. M-diaminopimelic acid ABC transport, no gene assigned.
- ATP [cytosol] + Dextrin [extracellular] + H2O [cytosol] → ADP [cytosol] + Dextrin [cytosol] + H+ [cytosol] + phosphate [cytosol]. Dextrin uptake via ABC transporter, no gene assigned.
- ATP [cytosol] + 2-deoxy-D-ribose [extracellular] + H2O [cytosol] → ADP [cytosol] + 2-deoxy-D-ribose [cytosol] + H+ [cytosol] + phosphate [cytosol]. Deoxyribose transport via ABC system, encoded by (0000000.0.peg.1852 [g253] and 0000000.0.peg.1859 [g254] and 0000000.0.peg.92 [g255]) or (0000000.0.peg.1852 [g253] and 0000000.0.peg.2223 [g256] and 0000000.0.peg.92 [g255]).
- H+ [extracellular] + (R)-lactate [extracellular] ⇌ H+ [cytosol] + (R)-lactate [cytosol]. D-lactate transport via proton symport, no gene assigned.
- ATP [cytosol] + ethanesulfonate [extracellular] + H2O [cytosol] → ADP [cytosol] + ethanesulfonate [cytosol] + H+ [cytosol] + phosphate [cytosol]. ethanesulfonate transport via ABC system, encoded by 0000000.0.peg.2063 [g166].
- Formate [extracellular] ⇌ Formate [cytosol]. formate transport via diffusion, no gene assigned.
- L-glutamate(1-) [extracellular] + Sodium [extracellular] ⇌ L-glutamate(1-) [cytosol] + Sodium [cytosol]. Na+/glutamate symport (reversible), encoded by 0000000.0.peg.2225 [g354].
- ATP [cytosol] + Glycyl-L-asparagine [extracellular] + H2O [cytosol] → ADP [cytosol] + Glycyl-L-asparagine [cytosol] + H+ [cytosol] + phosphate [cytosol]. Glycyl-L-asparagine transport via ABC system, encoded by (0000000.0.peg.2190 [g77] and 0000000.0.peg.2192 [g78] and 0000000.0.peg.2193 [g79] and 0000000.0.peg.2194 [g80]) or (0000000.0.peg.2282 [g81] and 0000000.0.peg.2284 [g82] and 0000000.0.peg.2285 [g83] and 0000000.0.peg.2286 [g84]) or (0000000.0.peg.2693 [g85] and 0000000.0.peg.2694 [g86] and 0000000.0.peg.2695 [g87] and 0000000.0.peg.2696 [g88]) or (0000000.0.peg.405 [g89] and 0000000.0.peg.406 [g90] and 0000000.0.peg.407 [g91] and 0000000.0.peg.408 [g92] and 0000000.0.peg.410 [g93]) or (0000000.0.peg.955 [g94] and 0000000.0.peg.957 [g95] and 0000000.0.peg.958 [g96] and 0000000.0.peg.959 [g97] and 0000000.0.peg.961 [g98]).
- ATP [cytosol] + Glycyl-L-aspartate [extracellular] + H2O [cytosol] → ADP [cytosol] + Glycyl-L-aspartate [cytosol] + H+ [cytosol] + phosphate [cytosol]. Glycyl-L-aspartate transport via ABC system, encoded by (0000000.0.peg.2190 [g77] and 0000000.0.peg.2192 [g78] and 0000000.0.peg.2193 [g79] and 0000000.0.peg.2194 [g80]) or (0000000.0.peg.2282 [g81] and 0000000.0.peg.2284 [g82] and 0000000.0.peg.2285 [g83] and 0000000.0.peg.2286 [g84]) or (0000000.0.peg.2693 [g85] and 0000000.0.peg.2694 [g86] and 0000000.0.peg.2695 [g87] and 0000000.0.peg.2696 [g88]) or (0000000.0.peg.405 [g89] and 0000000.0.peg.406 [g90] and 0000000.0.peg.407 [g91] and 0000000.0.peg.408 [g92] and 0000000.0.peg.410 [g93]) or (0000000.0.peg.955 [g94] and 0000000.0.peg.957 [g95] and 0000000.0.peg.958 [g96] and 0000000.0.peg.959 [g97] and 0000000.0.peg.961 [g98]).
- Glycerol [cytosol] ⇌ Glycerol [extracellular]. glycerol transport via channel (EC 1.1.3.15), encoded by 0000000.0.peg.2200 [g358].
- ATP [cytosol] + Glycyl-L-glutamine [extracellular] + H2O [cytosol] → ADP [cytosol] + Glycyl-L-glutamine [cytosol] + H+ [cytosol] + phosphate [cytosol]. Glycyl-L-glutamine transport via ABC system, encoded by (0000000.0.peg.2190 [g77] and 0000000.0.peg.2192 [g78] and 0000000.0.peg.2193 [g79] and 0000000.0.peg.2194 [g80]) or (0000000.0.peg.2282 [g81] and 0000000.0.peg.2284 [g82] and 0000000.0.peg.2285 [g83] and 0000000.0.peg.2286 [g84]) or (0000000.0.peg.2693 [g85] and 0000000.0.peg.2694 [g86] and 0000000.0.peg.2695 [g87] and 0000000.0.peg.2696 [g88]) or (0000000.0.peg.405 [g89] and 0000000.0.peg.406 [g90] and 0000000.0.peg.407 [g91] and 0000000.0.peg.408 [g92] and 0000000.0.peg.410 [g93]) or (0000000.0.peg.955 [g94] and 0000000.0.peg.957 [g95] and 0000000.0.peg.958 [g96] and 0000000.0.peg.959 [g97] and 0000000.0.peg.961 [g98]).
- ATP [cytosol] + Glycyl-L-glutamate [extracellular] + H2O [cytosol] → ADP [cytosol] + Glycyl-L-glutamate [cytosol] + H+ [cytosol] + phosphate [cytosol]. Glycyl-L-glutamate transport via ABC system, encoded by (0000000.0.peg.2190 [g77] and 0000000.0.peg.2192 [g78] and 0000000.0.peg.2193 [g79] and 0000000.0.peg.2194 [g80]) or (0000000.0.peg.2282 [g81] and 0000000.0.peg.2284 [g82] and 0000000.0.peg.2285 [g83] and 0000000.0.peg.2286 [g84]) or (0000000.0.peg.2693 [g85] and 0000000.0.peg.2694 [g86] and 0000000.0.peg.2695 [g87] and 0000000.0.peg.2696 [g88]) or (0000000.0.peg.405 [g89] and 0000000.0.peg.406 [g90] and 0000000.0.peg.407 [g91] and 0000000.0.peg.408 [g92] and 0000000.0.peg.410 [g93]) or (0000000.0.peg.955 [g94] and 0000000.0.peg.957 [g95] and 0000000.0.peg.958 [g96] and 0000000.0.peg.959 [g97] and 0000000.0.peg.961 [g98]).
- Glycylleucine [extracellular] + H+ [extracellular] → Glycylleucine [cytosol] + H+ [cytosol]. transport of Glycylleucine by the apical PEPT1 amino acid transporters across the brush border cells of the enterocytes of the intestine and renal cells, encoded by (0000000.0.peg.2190 [g77] and 0000000.0.peg.2192 [g78] and 0000000.0.peg.2193 [g79] and 0000000.0.peg.2194 [g80]) or (0000000.0.peg.2282 [g81] and 0000000.0.peg.2284 [g82] and 0000000.0.peg.2285 [g83] and 0000000.0.peg.2286 [g84]) or (0000000.0.peg.2693 [g85] and 0000000.0.peg.2694 [g86] and 0000000.0.peg.2695 [g87] and 0000000.0.peg.2696 [g88]) or (0000000.0.peg.405 [g89] and 0000000.0.peg.406 [g90] and 0000000.0.peg.407 [g91] and 0000000.0.peg.408 [g92] and 0000000.0.peg.410 [g93]) or (0000000.0.peg.955 [g94] and 0000000.0.peg.957 [g95] and 0000000.0.peg.958 [g96] and 0000000.0.peg.959 [g97] and 0000000.0.peg.961 [g98]).
- Glycylleucine + H2O ⇌ Glycine + L-leucine in the cytosol. hydrolysis of Glycylleucine in the small intestine for cellular uptake (EC 3.4.11.2), encoded by (0000000.0.peg.1146 [g69] and 0000000.0.peg.1147 [g70]) or 0000000.0.peg.1442 [g71] or (0000000.0.peg.1570 [g72] and 0000000.0.peg.1571 [g73]) or 0000000.0.peg.1841 [g74] or 0000000.0.peg.2281 [g75] or 0000000.0.peg.327 [g76].
- Glycylproline + H2O ⇌ Glycine + L-proline in the cytosol. hydrolysis of Prolylglycine in the small intestine for cellular uptake (EC 3.4.13.18), encoded by (0000000.0.peg.1146 [g69] and 0000000.0.peg.1147 [g70]) or 0000000.0.peg.1442 [g71] or (0000000.0.peg.1570 [g72] and 0000000.0.peg.1571 [g73]) or 0000000.0.peg.1841 [g74] or 0000000.0.peg.2281 [g75] or 0000000.0.peg.327 [g76].
- Glycine [extracellular] + Sodium [extracellular] ⇌ Glycine [cytosol] + Sodium [cytosol]. glycine reversible transport via sodium symport, encoded by 0000000.0.peg.3111 [g360].
- H+ [extracellular] + L-proline [extracellular] ⇌ H+ [cytosol] + L-proline [cytosol]. L-proline reversible transport via proton symport, no gene assigned.
- ATP [cytosol] + Glycyl-L-methionine [extracellular] + H2O [cytosol] → ADP [cytosol] + Glycyl-L-methionine [cytosol] + H+ [cytosol] + phosphate [cytosol]. Glycyl-L-methionine transport via ABC system, encoded by (0000000.0.peg.2190 [g77] and 0000000.0.peg.2192 [g78] and 0000000.0.peg.2193 [g79] and 0000000.0.peg.2194 [g80]) or (0000000.0.peg.2282 [g81] and 0000000.0.peg.2284 [g82] and 0000000.0.peg.2285 [g83] and 0000000.0.peg.2286 [g84]) or (0000000.0.peg.2693 [g85] and 0000000.0.peg.2694 [g86] and 0000000.0.peg.2695 [g87] and 0000000.0.peg.2696 [g88]) or (0000000.0.peg.405 [g89] and 0000000.0.peg.406 [g90] and 0000000.0.peg.407 [g91] and 0000000.0.peg.408 [g92] and 0000000.0.peg.410 [g93]) or (0000000.0.peg.955 [g94] and 0000000.0.peg.957 [g95] and 0000000.0.peg.958 [g96] and 0000000.0.peg.959 [g97] and 0000000.0.peg.961 [g98]).
- ATP [cytosol] + Glycylphenylalanine [extracellular] + H2O [cytosol] → ADP [cytosol] + Glycylphenylalanine [cytosol] + H+ [cytosol] + phosphate [cytosol]. Glycyl-L-phenylalanine transport via ABC system, encoded by (0000000.0.peg.2190 [g77] and 0000000.0.peg.2192 [g78] and 0000000.0.peg.2193 [g79] and 0000000.0.peg.2194 [g80]) or (0000000.0.peg.2282 [g81] and 0000000.0.peg.2284 [g82] and 0000000.0.peg.2285 [g83] and 0000000.0.peg.2286 [g84]) or (0000000.0.peg.2693 [g85] and 0000000.0.peg.2694 [g86] and 0000000.0.peg.2695 [g87] and 0000000.0.peg.2696 [g88]) or (0000000.0.peg.405 [g89] and 0000000.0.peg.406 [g90] and 0000000.0.peg.407 [g91] and 0000000.0.peg.408 [g92] and 0000000.0.peg.410 [g93]) or (0000000.0.peg.955 [g94] and 0000000.0.peg.957 [g95] and 0000000.0.peg.958 [g96] and 0000000.0.peg.959 [g97] and 0000000.0.peg.961 [g98]).
- ATP [cytosol] + Glycylproline [extracellular] + H2O [cytosol] → ADP [cytosol] + Glycylproline [cytosol] + H+ [cytosol] + phosphate [cytosol]. Glycyl-L-proline transport via ABC system, encoded by (0000000.0.peg.2190 [g77] and 0000000.0.peg.2192 [g78] and 0000000.0.peg.2193 [g79] and 0000000.0.peg.2194 [g80]) or (0000000.0.peg.2282 [g81] and 0000000.0.peg.2284 [g82] and 0000000.0.peg.2285 [g83] and 0000000.0.peg.2286 [g84]) or (0000000.0.peg.2693 [g85] and 0000000.0.peg.2694 [g86] and 0000000.0.peg.2695 [g87] and 0000000.0.peg.2696 [g88]) or (0000000.0.peg.405 [g89] and 0000000.0.peg.406 [g90] and 0000000.0.peg.407 [g91] and 0000000.0.peg.408 [g92] and 0000000.0.peg.410 [g93]) or (0000000.0.peg.955 [g94] and 0000000.0.peg.957 [g95] and 0000000.0.peg.958 [g96] and 0000000.0.peg.959 [g97] and 0000000.0.peg.961 [g98]).
- Glycine [extracellular] + H+ [extracellular] → Glycine [cytosol] + H+ [cytosol]. glycine transport in via proton symport, no gene assigned.
- H2O [extracellular] ⇌ H2O [cytosol]. H2O transport via diffusion, no gene assigned.
- ATP [cytosol] + H2O [cytosol] + Hg2+ [cytosol] → ADP [cytosol] + H+ [cytosol] + Hg2+ [extracellular] + phosphate [cytosol]. Mercury (Hg+2) ABC transporter, encoded by 0000000.0.peg.2893 [g171] or (0000000.0.peg.61 [g172] and 0000000.0.peg.63 [g173]).
- Hypoxanthine [extracellular] ⇌ Hypoxanthine [cytosol]. Hypoxanthine transport, encoded by 0000000.0.peg.465 [g391].
- H+ [extracellular] + Indole [extracellular] ⇌ H+ [cytosol] + Indole [cytosol]. Indole transport via proton symport, reversible, no gene assigned.
- ATP [cytosol] + H2O [cytosol] + Isethionic acid [extracellular] → ADP [cytosol] + H+ [cytosol] + Isethionic acid [cytosol] + phosphate [cytosol]. isethionate transport via ABC system, encoded by 0000000.0.peg.2063 [g166].
- H+ [extracellular] + L-lysinium(1+) [extracellular] ⇌ H+ [cytosol] + L-lysinium(1+) [cytosol]. L-lysine reversible transport via proton symport, no gene assigned.
- H+ [extracellular] + (S)-lactate [extracellular] ⇌ H+ [cytosol] + (S)-lactate [cytosol]. L-lactate reversible transport via proton symport, no gene assigned.
- H+ [extracellular] + Melibiose [extracellular] ⇌ H+ [cytosol] + Melibiose [cytosol]. Melibiose transport in via symport, reversible, encoded by 0000000.0.peg.1279 [g432] or 0000000.0.peg.916 [g433].
- ATP [cytosol] + H2O [cytosol] + L-methionyl-L-alanine [extracellular] → ADP [cytosol] + H+ [cytosol] + L-methionyl-L-alanine [cytosol] + phosphate [cytosol]. L-methionyl-L-alanine transport via ABC system, encoded by (0000000.0.peg.2190 [g77] and 0000000.0.peg.2192 [g78] and 0000000.0.peg.2193 [g79] and 0000000.0.peg.2194 [g80]) or (0000000.0.peg.2282 [g81] and 0000000.0.peg.2284 [g82] and 0000000.0.peg.2285 [g83] and 0000000.0.peg.2286 [g84]) or (0000000.0.peg.2693 [g85] and 0000000.0.peg.2694 [g86] and 0000000.0.peg.2695 [g87] and 0000000.0.peg.2696 [g88]) or (0000000.0.peg.405 [g89] and 0000000.0.peg.406 [g90] and 0000000.0.peg.407 [g91] and 0000000.0.peg.408 [g92] and 0000000.0.peg.410 [g93]) or (0000000.0.peg.955 [g94] and 0000000.0.peg.957 [g95] and 0000000.0.peg.958 [g96] and 0000000.0.peg.959 [g97] and 0000000.0.peg.961 [g98]).
- H+ [extracellular] + L-methionine [extracellular] ⇌ H+ [cytosol] + L-methionine [cytosol]. L-methionine reversible transport via proton symport, no gene assigned.
- Nitrogen [extracellular] ⇌ Nitrogen [cytosol]. Nitrogen transport, diffusion, no gene assigned.
- H+ [cytosol] + Nicotinate [cytosol] ⇌ H+ [extracellular] + Nicotinate [extracellular]. Nicotinic acid transport by proton symport reversible, no gene assigned.
- H+ [extracellular] + Sodium [cytosol] ⇌ H+ [cytosol] + Sodium [extracellular]. sodium proton antiporter (H:NA is 1:1), encoded by (0000000.0.peg.1630 [g446] and 0000000.0.peg.1631 [g447]) or 0000000.0.peg.2137 [g448] or 0000000.0.peg.2137 [g448].
- Ammonium [extracellular] ⇌ Ammonium [cytosol]. NH4tb (EC 3.2.1.18), encoded by 0000000.0.peg.748 [g449].
- O2 [extracellular] ⇌ O2 [cytosol]. o2 transport (diffusion) (EC 3.1.3.5), no gene assigned.
- ATP [cytosol] + H2O [cytosol] + Lead [cytosol] → ADP [cytosol] + H+ [cytosol] + Lead [extracellular] + phosphate [cytosol]. Lead (Pb+2) ABC transporter, encoded by 0000000.0.peg.2893 [g171] or (0000000.0.peg.61 [g172] and 0000000.0.peg.63 [g173]).
- Sodium [extracellular] + (R)-Pantothenate [extracellular] → Sodium [cytosol] + (R)-Pantothenate [cytosol]. Pantothenate sodium symporter, no gene assigned.
- H+ [cytosol] + propionate [cytosol] ⇌ H+ [extracellular] + propionate [extracellular]. Propionate transport via proton symport reversible, no gene assigned.
- Pyridoxal [extracellular] ⇌ Pyridoxal [cytosol]. Pyridoxal transport (EC 3.4.2.1), no gene assigned.
- ATP [cytosol] + H2O [cytosol] + D-ribose [cytosol] → ADP [cytosol] + H+ [cytosol] + phosphate [cytosol] + D-ribose [extracellular]. D-ribose transport out via ABC system, encoded by (0000000.0.peg.1852 [g253] and 0000000.0.peg.1859 [g254] and 0000000.0.peg.92 [g255]) or (0000000.0.peg.1852 [g253] and 0000000.0.peg.2223 [g256] and 0000000.0.peg.92 [g255]).
- H+ [extracellular] + Riboflavin [extracellular] ⇌ H+ [cytosol] + Riboflavin [cytosol]. riboflavin transport in via proton symport reversible, encoded by 0000000.0.peg.2349 [g555].
- ATP [cytosol] + H2O [cytosol] + Stachyose [extracellular] → ADP [cytosol] + H+ [cytosol] + phosphate [cytosol] + Stachyose [cytosol]. stachyose transport via ABC system (import), no gene assigned.
- H+ [extracellular] + Succinate [extracellular] ⇌ H+ [cytosol] + Succinate [cytosol]. succinate transport via proton symport, no gene assigned.
- ATP [cytosol] + H2O [cytosol] + sulfoacetate [extracellular] → ADP [cytosol] + H+ [cytosol] + phosphate [cytosol] + sulfoacetate [cytosol]. sulfoacetate transport via ABC system, encoded by 0000000.0.peg.2063 [g166].
- H+ [extracellular] + trimethylamine [extracellular] ⇌ H+ [cytosol] + trimethylamine [cytosol]. Trimethylamine transport via proton symport, reversible, no gene assigned.
- Urea [extracellular] ⇌ Urea [cytosol]. Urea transport via facilitate diffusion (EC 2.7.4.14), no gene assigned.
- H+ [extracellular] + Xanthine [extracellular] ⇌ H+ [cytosol] + Xanthine [cytosol]. xanthine transport in via proton symport, encoded by 0000000.0.peg.3049 [g632].
- aldehydo-D-xylose [extracellular] ⇌ aldehydo-D-xylose [cytosol]. D-xylose reversible transport (EC 1.1.1.204), encoded by 0000000.0.peg.1658 [g636] or 0000000.0.peg.1892 [g637].
- Chloride [extracellular] ⇌ Chloride [cytosol]. Major Facilitator(MFS) TCDB:2.A.1.14.6, no gene assigned.
- potassium [extracellular] ⇌ potassium [cytosol]. potassium transport via uniport reversible (facilitated diffusion), encoded by 0000000.0.peg.2987 [g408].
- H+ [extracellular] + potassium [cytosol] → H+ [cytosol] + potassium [extracellular]. potassium proton antiporter irreversible, encoded by (0000000.0.peg.1447 [g409] and 0000000.0.peg.1448 [g410] and 0000000.0.peg.1449 [g411]) or (0000000.0.peg.2604 [g412] and 0000000.0.peg.2605 [g413]).

Genes: 0000000.0.peg.2190, 0000000.0.peg.2192, 0000000.0.peg.2193, 0000000.0.peg.2194, 0000000.0.peg.2282, 0000000.0.peg.2284, 0000000.0.peg.2285, 0000000.0.peg.2286, 0000000.0.peg.2693, 0000000.0.peg.2694, 0000000.0.peg.2695, 0000000.0.peg.2696, 0000000.0.peg.405, 0000000.0.peg.406, 0000000.0.peg.407, 0000000.0.peg.408, 0000000.0.peg.410, 0000000.0.peg.955, 0000000.0.peg.957, 0000000.0.peg.958, 0000000.0.peg.959, 0000000.0.peg.961, 0000000.0.peg.132, 0000000.0.peg.2145, 0000000.0.peg.1327, 0000000.0.peg.2063, 0000000.0.peg.1480, 0000000.0.peg.1481, 0000000.0.peg.1482, 0000000.0.peg.1483, 0000000.0.peg.1852, 0000000.0.peg.1859, 0000000.0.peg.92, 0000000.0.peg.2223, 0000000.0.peg.2225, 0000000.0.peg.2200, 0000000.0.peg.1146, 0000000.0.peg.1147, 0000000.0.peg.1442, 0000000.0.peg.1570, 0000000.0.peg.1571, 0000000.0.peg.1841, 0000000.0.peg.2281, 0000000.0.peg.327, 0000000.0.peg.3111, 0000000.0.peg.2893, 0000000.0.peg.61, 0000000.0.peg.63, 0000000.0.peg.465, 0000000.0.peg.2987, 0000000.0.peg.1447, 0000000.0.peg.1448, 0000000.0.peg.1449, 0000000.0.peg.2604, 0000000.0.peg.2605, 0000000.0.peg.1279, 0000000.0.peg.916, 0000000.0.peg.1630, 0000000.0.peg.1631, 0000000.0.peg.2137, 0000000.0.peg.748, 0000000.0.peg.2349, 0000000.0.peg.3049, 0000000.0.peg.1658, 0000000.0.peg.1892, 0000000.0.peg.714